Fructose and mannose metabolism in Staphylococcus aureus subsp. aureus NCTC 8325
Subsystem of KBase model GCF_000013425.1, a genome-scale metabolic model of Staphylococcus aureus subsp. aureus NCTC 8325. It holds 3 reactions and 4 genes.
The model file names no subsystems; reactions are grouped by the subsystem or pathway that their identifiers have in BiGG, VMH, KEGG or MetaCyc, so a group may be only a fragment of its pathway.

1. ATP:D-fructose-1-phosphate 6-phosphotransferase (rxn01492_c0), EC 2.7.1.56
   ATP + D-fructose-1-phosphate <-> ADP + H+ + D-fructose-1,6-bisphosphate  (cytosol)
   Genes: SAOUHSC_00707 and SAOUHSC_02453
   KEGG R02071

2. D-Fructose 1-phosphate D-glyceraldehyde-3-phosphate-lyase (rxn01870_c0), EC 4.1.2.13
   D-fructose-1-phosphate <-> Glycerone-phosphate + D-Glyceraldehyde  (cytosol)
   Genes: SAOUHSC_02366
   KEGG R02568

3. D-Mannose 6-phosphate 1,6-phosphomutase (rxn01329_c0), EC 5.4.2.8
   D-mannose-6-phosphate <-> D-Mannose1-phosphate  (cytosol)
   Genes: SAOUHSC_02793
   KEGG R01818

Genes: SAOUHSC_00707, SAOUHSC_02453, SAOUHSC_02366, SAOUHSC_02793